AGORA2 Escherichia coli KTE199: O-glycan degradation
Organism: Escherichia coli KTE199
5 reactions and 2 genes.

1. GD1b synthase
   CMP-N-acetyl-beta-neuraminate(2-) + ganglioside GM1 <-> CMP + GD1b + H+  (cytosol)
   Genes: A159_RS01670

2. GD2 synthase
   N-Acetyl-D-galactosaminyl-1,4-beta-N-acetylneuraminyl-2,3-alpha-D- galactosyl-1,4-beta-D-glucosylceramide + CMP-N-acetyl-beta-neuraminate(2-) <-> CMP + GD2 + H+  (cytosol)
   Genes: A159_RS01670

3. GQ1 synthase
   CMP-N-acetyl-beta-neuraminate(2-) + GT1a <-> CMP + GQ1 + H+  (cytosol)
   Genes: A159_RS01670

4. GT1b synthase
   CMP-N-acetyl-beta-neuraminate(2-) + N-acetylneuraminosyl-D-galactosyl-N-acetyl-D-galactosaminyl-(N-acetylneuraminosyl)-D-galactosyl-D-glucosylceramide dianion <-> CMP + GT1b + H+  (cytosol)
   Genes: A159_RS01670

5. Sialidase, Cytosol (Neu2)
   GT1b + H2O -> N-acetylneuraminate + GD1b  (cytosol)
   Genes: WP_023063648.1
   MetaNetX MNXR85310